One subsystem of AGORA2 Enterococcus faecium VRE 84, a genome-scale metabolic model of Enterococcus faecium VRE 84, version 2.01: 19 reactions and 2 genes.

- chorismate ⇌ Isochorismate in the cytosol. isochorismate synthase (EC 5.4.99.6), no gene assigned. MetaNetX MNXR3070.
- 2-Oxoglutarate + H+ + Isochorismate ⇌ 2-Succinyl-6-hydroxy-2,4-cyclohexadiene-1-carboxylate + CO2 + Pyruvate in the cytosol. 2 succinyl 6 hydroxy 2 4 cyclohexadiene 1 carboxylate synthase (EC 4.2.99.20, 2.2.1.9), no gene assigned. MetaNetX MNXR27537.
- 2-Succinyl-6-hydroxy-2,4-cyclohexadiene-1-carboxylate → H2O + o-Succinylbenzoate in the cytosol. O-succinylbenzoate-CoA synthase (EC 4.2.1.-), no gene assigned. MetaNetX MNXR4945.
- ATP + CoA + o-Succinylbenzoate → AMP + Diphosphate + O-Succinylbenzoyl-CoA in the cytosol. o-succinylbenzoate-CoA ligase (EC 6.2.1.26), no gene assigned. MetaNetX MNXR4944.
- H+ + O-Succinylbenzoyl-CoA → 1,4-Dihydroxy-2-naphthoyl-CoA + H2O in the cytosol. 1,4-dihydroxy-2-naphthoyl-CoA synthase, no gene assigned.
- 1,4-Dihydroxy-2-naphthoyl-CoA + H2O → CoA + 1,4-Dihydroxy-2-naphthoate + H+ in the cytosol. 1,4-dihydroxy-2-naphthoyl-CoA hydrolase, no gene assigned.
- 1,4-Dihydroxy-2-naphthoate + all-trans-Octaprenyl diphosphate → 2-Demethylmenaquinone 8 + CO2 + H+ + Diphosphate in the cytosol. 1,4-dihydroxy-2-naphthoate octaprenyltransferase, encoded by 1157475.3.2929.peg.
- 2-Demethylmenaquinone 8 + S-Adenosyl-L-methionine ⇌ S-Adenosyl-L-homocysteine + H+ + Menaquinone 8 in the cytosol. S-adenosylmethione:2-demthylmenaquinone methyltransferase (menaquinone 8), no gene assigned. MetaNetX MNXR68360.
- S-Adenosyl-L-homocysteine + Menaquinol 7 + NADP+ → 2-Demethylmenaquinone 7 + S-Adenosyl-L-methionine + NADPH in the cytosol. S-adenosylmethione,2-demthylmenaquinone methyltransferase (menaquinone 7), no gene assigned. MetaNetX MNXR93929.
- 2-Demethylmenaquinone 7 + CO2 + NADH + Diphosphate → 1,4-Dihydroxy-2-naphthoate + all-trans-Heptaprenyl diphosphate + NAD+ in the cytosol. 1,4-dihydroxy-2-naphthoate polyprenyltransferase (EC 2.5.1.74), no gene assigned. MetaNetX MNXR79883.
- 1,4-Dihydroxy-2-naphthoate + H+ + all-trans-Octaprenyl diphosphate → 2-Demethylmenaquinol 8 + CO2 + Diphosphate in the cytosol. 1,4-dihydroxy-2-naphthoate octaprenyltransferase (EC 2.5.1.74), no gene assigned. MetaNetX MNXR55224.
- 2-Demethylmenaquinol 8 + S-Adenosyl-L-methionine → S-Adenosyl-L-homocysteine + H+ + Menaquinol 8 in the cytosol. S-adenosylmethione:2-demthylmenaquinole methyltransferase (menaquinone 8) (EC 2.1.1.163), no gene assigned. MetaNetX MNXR710.
- 2-Octaprenyl-3-methyl-5-hydroxy-6-methoxy-1,4-benzoquinol + S-Adenosyl-L-methionine → S-Adenosyl-L-homocysteine + H+ + Ubiquinol-8 in the cytosol. 3-Dimethylubiquinonol 3-methyltransferase (EC 2.1.1.64), no gene assigned. MetaNetX MNXR1632.
- 2-Octaprenyl-6-methoxy-1,4-benzoquinol + S-Adenosyl-L-methionine → 2-Octaprenyl-3-methyl-6-methoxy- 1,4-benzoquinol + S-Adenosyl-L-homocysteine + H+ in the cytosol. 2-Octaprenyl-6-methoxy-benzoquinol methylase (EC 2.1.1.201), no gene assigned. MetaNetX MNXR69584.
- 2-Octaprenyl-3-methyl-6-methoxy- 1,4-benzoquinol + 2 ATP + 3 H2O + NAD+ → 2-Octaprenyl-3-methyl-5-hydroxy-6-methoxy-1,4-benzoquinol + 2 ADP + 3 H+ + NADH + 2 phosphate in the cytosol. 2-Octaprenyl-3-methyl-6-methoxy-1,4-benzoquinol hydroxylase (anaerobic) (EC 1.14.13.-), no gene assigned. MetaNetX MNXR69587.
- O-Succinylbenzoyl-CoA → CoA + 1,4-Dihydroxy-2-naphthoate in the cytosol. naphthoate synthase (EC 4.1.3.36), no gene assigned. MetaNetX MNXR3857.
- 2-Octaprenyl-6-methoxyphenol + 2 ATP + 3 H2O + NAD+ → 2-Octaprenyl-6-methoxy-1,4-benzoquinol + 2 ADP + 3 H+ + NADH + 2 phosphate in the cytosol. 2-octaprenyl-6-methoxyphenol hydroxylase (anaerobic) (EC 1.14.13.-), no gene assigned.
- 3-Octaprenyl-4-hydroxybenzoate + H+ → 2-Octaprenylphenol + CO2 in the cytosol. Octaprenyl-hydroxybenzoate decarboxylase (EC 4.1.1.-), encoded by 1157475.3.409_6.peg. MetaNetX MNXR3978.
- 2-Octaprenylphenol + 2 ATP + 3 H2O + NAD+ → 2-Octaprenyl-6-hydroxyphenol + 2 ADP + 3 H+ + NADH + 2 phosphate in the cytosol. 2-Octaprenylphenol hydroxylase (anaerobic), no gene assigned. MetaNetX MNXR3981.

Subsystem: Ubiquinone and other terpenoid-quinone biosynthesis